One subsystem of Wigglesworthia_glossinidia_endosymbiont_of_Glossina_brevipalpis_SEED_model (yw595/SEED), a genome-scale metabolic model of Wigglesworthia glossinidia endosymbiont of Glossina brevipalpis: 3 reactions and 3 genes.

1. L-Homoserine:NADP+ oxidoreductase, EC 1.1.1.3
   NADP + L-Homoserine <=> NADPH + H+ + L-Aspartate4-semialdehyde  (cytosol)
   Genes: peg.589

2. ATP:L-methione S-adenosyltransferase, EC 2.5.1.6
   H2O + ATP + L-Methionine => Phosphate + PPi + S-Adenosyl-L-methionine  (cytosol)
   Genes: peg.314

3. S-Adenosyl-L-homocysteine homocysteinylribohydrolase, EC 3.2.2.9
   H2O + S-Adenosyl-homocysteine <=> Adenine + S-Ribosylhomocysteine  (cytosol)
   Genes: peg.434

Genes: peg.589, peg.314, peg.434

Subsystem: Methionine Biosynthesis